Terpenoid backbone biosynthesis in an organism or community that the file does not name
Subsystem of bin90.mdl (vicru93/Community-scale-metabolic-modelling-in-AD), a genome-scale metabolic model of an organism or community that the file does not name. It holds 9 reactions and 12 genes.
The model file names no subsystems; reactions are grouped by the subsystem or pathway that their identifiers have in BiGG, VMH, KEGG or MetaCyc, so a group may be only a fragment of its pathway.

1. (R)-Mevalonate:NADP+ oxidoreductase (CoA acylating), EC 1.1.1.34
   2 NADPH + 2 H+ + HMG-CoA → 2 NADP + CoA + Mevalonic acid  (cytosol)
   Genes: bin90.fa_assembly.RAST.CDS.1752 and bin90.fa_assembly.RAST.CDS.1752_mRNA
   Rhea 15992; KEGG R02082; MetaNetX MNXR107304, MNXR141048

2. ATP:(R)-mevalonate 5-phosphotransferase, EC 2.7.1.36
   ATP + Mevalonic acid → ADP + H+ + 5-phosphomevalonate  (cytosol)
   Genes: bin90.fa_assembly.RAST.CDS.810 and bin90.fa_assembly.RAST.CDS.811_mRNA and bin90.fa_assembly.RAST.CDS.811 and bin90.fa_assembly.RAST.CDS.810_mRNA
   Rhea 17068; KEGG R02245; MetaNetX MNXR101495, MNXR141925

3. ATP:(R)-5-phosphomevalonate phosphotransferase, EC 2.7.4.2
   ATP + H+ + 5-phosphomevalonate → ADP + 5-diphosphomevalonate  (cytosol)
   Rhea 16344; KEGG R03245; MetaNetX MNXR103043

4. ATP:(R)-5-diphosphomevalonate carboxy-lyase (adding ATP; isopentenyl-diphosphate-forming), EC 4.1.1.33
   ATP + 5-diphosphomevalonate → ADP + Phosphate + CO2 + Isopentenyldiphosphate  (cytosol)
   Genes: bin90.fa_assembly.RAST.CDS.809_mRNA and bin90.fa_assembly.RAST.CDS.809
   Rhea 23733, 23735; KEGG R01121; MetaNetX MNXR97776

5. trans,trans-Farnesyl-diphosphate:isopentenyl-diphosphate farnesyltranstransferase, EC 2.5.1.29
   Isopentenyldiphosphate + Farnesyldiphosphate → PPi + H+ + Geranylgeranyl diphosphate  (cytosol)
   Genes: bin90.fa_assembly.RAST.CDS.1669 and bin90.fa_assembly.RAST.CDS.1669_mRNA
   Rhea 17656, 17654; KEGG R02061; MetaNetX MNXR99650

6. Isopentenyl-diphosphate delta3-delta2-isomerase, EC 5.3.3.2
   Isopentenyldiphosphate ⇌ DMAPP  (cytosol)
   Genes: bin90.fa_assembly.RAST.CDS.1753 and bin90.fa_assembly.RAST.CDS.1753_mRNA
   Rhea 23287; KEGG R01123; MetaNetX MNXR100796

7. Dimethylallyl-diphosphate:isopentenyl-diphosphate, EC 2.5.1.1
   Isopentenyldiphosphate + DMAPP → Geranyldiphosphate + PPi + H+  (cytosol)
   Rhea 22411; KEGG R01658; MetaNetX MNXR97512

8. Geranyl-diphosphate:isopentenyl-diphosphate geranyltrans-transferase, EC 2.5.1.10
   Isopentenyldiphosphate + Geranyldiphosphate → PPi + H+ + Farnesyldiphosphate  (cytosol)
   Rhea 19364; KEGG R02003; MetaNetX MNXR99634

9. (2E,6E)-farnesyl-diphosphate:isopentenyl-diphosphate farnesyltranstransferase (adding 3 isopentenyl units), EC 2.5.1.83
   3 Isopentenyldiphosphate + Farnesyldiphosphate → 3 PPi + 3 H+ + all-trans-Hexaprenyl diphosphate  (cytosol)
   Rhea 22633, 27562; KEGG R09245; MetaNetX MNXR112682

Genes: bin90.fa_assembly.RAST.CDS.1669, bin90.fa_assembly.RAST.CDS.1669_mRNA, bin90.fa_assembly.RAST.CDS.1753, bin90.fa_assembly.RAST.CDS.1753_mRNA, bin90.fa_assembly.RAST.CDS.1752, bin90.fa_assembly.RAST.CDS.1752_mRNA, bin90.fa_assembly.RAST.CDS.809_mRNA, bin90.fa_assembly.RAST.CDS.809, bin90.fa_assembly.RAST.CDS.810, bin90.fa_assembly.RAST.CDS.811_mRNA, bin90.fa_assembly.RAST.CDS.811, bin90.fa_assembly.RAST.CDS.810_mRNA